A KEGG organism pathway
Organism: Procambarus clarkii (red swamp crayfish) (Eukaryotes > Animals > other Arthropods > Crustaceans) (part 8 of 9)
Derived from the reference map by orthology, which does not show that the pathway is active here.

## Further reactions
* 4-Aminobutyraldehyde <=> 4-Aminobutanoate. 4-Aminobutyraldehyde + NAD+ + H2O <=> 4-Aminobutanoate + NADH + H+ (R02549, EC 1.2.1.3). Catalysed by aldehyde dehydrogenase (NAD+): 123747085, 123755962, Aldh, 138358911; aldehyde dehydrogenase family 9 member A1: 123767126; aldehyde dehydrogenase family 7 member A1: Aldh7A1.
* Spermidine <=> Spermine. S-Adenosylmethioninamine + Spermidine <=> 5'-Methylthioadenosine + Spermine (R02869, EC 2.5.1.22). Catalysed by spermine synthase: Sms (123764823).
* 3-Methoxy-4-hydroxyphenylglycolaldehyde <=> 3-Methoxy-4-hydroxymandelate. 3-Methoxy-4-hydroxyphenylglycolaldehyde + NAD+ + H2O <=> 3-Methoxy-4-hydroxymandelate + NADH + H+ (R04891, EC 1.2.1.5). Catalysed by aldehyde dehydrogenase (NAD(P)+): Aldh-III.
* 3-Methoxy-4-hydroxyphenylglycolaldehyde <=> 3-Methoxy-4-hydroxymandelate. 3-Methoxy-4-hydroxyphenylglycolaldehyde + NADP+ + H2O <=> 3-Methoxy-4-hydroxymandelate + NADPH + H+ (R04892, EC 1.2.1.5). Catalysed by aldehyde dehydrogenase (NAD(P)+): Aldh-III.
* 3,4-Dihydroxymandelaldehyde <=> 3,4-Dihydroxyphenylethyleneglycol. 3,4-Dihydroxyphenylethyleneglycol + NAD+ <=> 3,4-Dihydroxymandelaldehyde + NADH + H+ (R04880, EC 1.1.1.1). Catalysed by S-(hydroxymethyl)glutathione dehydrogenase / alcohol dehydrogenase: Fdh.
* 3,4-Dihydroxymandelaldehyde <=> 3,4-Dihydroxymandelate. 3,4-Dihydroxymandelaldehyde + NAD+ + H2O <=> 3,4-Dihydroxymandelate + NADH + H+ (R04882, EC 1.2.1.5). Catalysed by aldehyde dehydrogenase (NAD(P)+): Aldh-III.
* 3,4-Dihydroxymandelaldehyde <=> 3,4-Dihydroxymandelate. 3,4-Dihydroxymandelaldehyde + NADP+ + H2O <=> 3,4-Dihydroxymandelate + NADPH + H+ (R04883, EC 1.2.1.5). Catalysed by aldehyde dehydrogenase (NAD(P)+): Aldh-III.
* L-Glutamate 5-semialdehyde <=> L-Glutamate. L-Glutamate 5-semialdehyde + NAD+ + H2O <=> L-Glutamate + NADH + H+ (R00245, EC 1.2.1.88). Catalysed by 1-pyrroline-5-carboxylate dehydrogenase: P5CDh1.
* 3'-Phosphoadenylyl sulfate <=> Adenylyl sulfate. 3'-Phosphoadenylyl sulfate + H2O <=> Adenylyl sulfate + Orthophosphate (R00508, EC 3.1.3.7). Catalysed by 3'(2'), 5'-bisphosphate nucleotidase: 123769255; Golgi-resident PAP phosphatase: 123747169.
* D-Galactose <=> Galactitol. D-Galactose + NADH + H+ <=> Galactitol + NAD+ (R01093, EC 1.1.1.21). Catalysed by aldehyde reductase: 123764272.
* D-Galactose <=> Galactitol. D-Galactose + NADPH + H+ <=> Galactitol + NADP+ (R01095, EC 1.1.1.21). Catalysed by aldehyde reductase: 123764272.
* Lactose <=> alpha-D-Glucose + D-Galactose. Lactose + H2O <=> alpha-D-Glucose + D-Galactose (R01678, EC 3.2.1.23). Catalysed by beta-galactosidase: 123744885, 123770453.
* sn-Glycerol 3-phosphate <=> Glycerone phosphate. sn-Glycerol 3-phosphate + NAD+ <=> Glycerone phosphate + NADH + H+ (R00842, EC 1.1.1.8). Catalysed by glycerol-3-phosphate dehydrogenase (NAD+): Gpdh1 (123752052).
* sn-Glycerol 3-phosphate <=> Glycerol. ATP + Glycerol <=> ADP + sn-Glycerol 3-phosphate (R00847, EC 2.7.1.30). Catalysed by glycerol kinase: 123754113, mri (123759715).
* sn-Glycerol 3-phosphate <=> Glycerone phosphate. sn-Glycerol 3-phosphate + FAD <=> Glycerone phosphate + FADH2 (R00848, EC 1.1.5.3). Catalysed by glycerol-3-phosphate dehydrogenase: Gpo1 (123764977).
* Acylglycerone phosphate <=> O-Alkylglycerone phosphate. Acylglycerone phosphate + Long-chain alcohol <=> O-Alkylglycerone phosphate + Long-chain acid anion (R04311, EC 2.5.1.26). Catalysed by alkyldihydroxyacetonephosphate synthase: Agps (123758271).
* 2-Acetyl-1-alkyl-sn-glycero-3-phosphocholine <=> 1-Organyl-2-lyso-sn-glycero-3-phosphocholine. Acetyl-CoA + 1-Organyl-2-lyso-sn-glycero-3-phosphocholine <=> CoA + 2-Acetyl-1-alkyl-sn-glycero-3-phosphocholine (R03437, EC 2.3.1.67). Catalysed by lysophosphatidylcholine acyltransferase / lyso-PAF acetyltransferase: LPCAT (123754011).
* 1-Organyl-2-lyso-sn-glycero-3-phosphocholine <=> 1-Radyl-2-acyl-sn-glycero-3-phosphocholine. Acyl-CoA + 1-Organyl-2-lyso-sn-glycero-3-phosphocholine <=> CoA + 1-Radyl-2-acyl-sn-glycero-3-phosphocholine (R03438, EC 2.3.1.23). Catalysed by lysophosphatidylcholine acyltransferase / lyso-PAF acetyltransferase: LPCAT.
* 1-Organyl-2-lyso-sn-glycero-3-phosphocholine <=> 1-Radyl-2-acyl-sn-glycero-3-phosphocholine. 1-Radyl-2-acyl-sn-glycero-3-phosphocholine + H2O <=> 1-Organyl-2-lyso-sn-glycero-3-phosphocholine + Carboxylate (R07387, EC 3.1.1.4). Catalysed by secretory phospholipase A2: 123756410, 123773690; calcium-independent phospholipase A2: iPLA2-VIA, 123756497, 138368640.
* 2-Acetyl-1-alkyl-sn-glycero-3-phosphocholine <=> 1-Organyl-2-lyso-sn-glycero-3-phosphocholine. 2-Acetyl-1-alkyl-sn-glycero-3-phosphocholine + H2O <=> 1-Organyl-2-lyso-sn-glycero-3-phosphocholine + Acetate (R04452, EC 3.1.1.47). Catalysed by platelet-activating factor acetylhydrolase: 123771697, 123771698; platelet-activating factor acetylhydrolase IB subunit alpha: Lis-1 (123769251); platelet-activating factor acetylhydrolase IB subunit beta/gamma: Paf-AHalpha (123774069).
* 1,2-Diacyl-sn-glycerol <=> Phosphatidate. ATP + 1,2-Diacyl-sn-glycerol <=> ADP + Phosphatidate (R02240, EC 2.7.1.107). Catalysed by diacylglycerol kinase (ATP): 123756087.
* N-Acetyl-D-glucosamine 6-phosphate <=> D-Glucosamine 6-phosphate. N-Acetyl-D-glucosamine 6-phosphate + H2O <=> D-Glucosamine 6-phosphate + Acetate (R02059, EC 3.5.1.25). Catalysed by N-acetylglucosamine-6-phosphate deacetylase: 123773146.
* 3-(Methylthio)propanoate <=> 1,2-Dihydroxy-5-(methylthio)pent-1-en-3-one. 1,2-Dihydroxy-5-(methylthio)pent-1-en-3-one + Oxygen <=> 3-(Methylthio)propanoate + Formate + CO (R07363, EC 1.13.11.53). Catalysed by 1,2-dihydroxy-3-keto-5-methylthiopentene dioxygenase: Adi1.
* Phytic acid <=> 1-Diphosinositol pentakisphosphate. ATP + Phytic acid <=> ADP + 1-Diphosinositol pentakisphosphate (R05799, EC 2.7.4.24). Catalysed by inositol-hexakisphosphate/diphosphoinositol-pentakisphosphate 1-kinase: l(1)G0196 (123759365).
* 1-Diphosinositol pentakisphosphate <=> 1D-myo-Inositol 1,5-bis(diphosphate) 2,3,4,6-tetrakisphosphate. ATP + 1-Diphosinositol pentakisphosphate <=> ADP + 1D-myo-Inositol 1,5-bis(diphosphate) 2,3,4,6-tetrakisphosphate (R10548, EC 2.7.4.21). Catalysed by inositol-hexakisphosphate 5-kinase: Ip6k (123775063).
* Phytic acid <=> 5-PP-InsP5. ATP + Phytic acid <=> ADP + 5-PP-InsP5 (R09087, EC 2.7.4.21). Catalysed by inositol-hexakisphosphate 5-kinase: Ip6k.
* 5-PP-InsP5 <=> 1D-myo-Inositol 1,5-bis(diphosphate) 2,3,4,6-tetrakisphosphate. ATP + 5-PP-InsP5 <=> ADP + 1D-myo-Inositol 1,5-bis(diphosphate) 2,3,4,6-tetrakisphosphate (R08964, EC 2.7.4.24). Catalysed by inositol-hexakisphosphate/diphosphoinositol-pentakisphosphate 1-kinase: l(1)G0196.
* 1-Acylglycerol <=> 1-Acyl-sn-glycerol 3-phosphate. ATP + 1-Acylglycerol <=> ADP + 1-Acyl-sn-glycerol 3-phosphate (R02757, EC 2.7.1.94). Catalysed by acylglycerol kinase: Mulk (123745237).
* 1-Acylglycerol <=> 1,2-Diacyl-sn-glycerol. Acyl-CoA + 1-Acylglycerol <=> CoA + 1,2-Diacyl-sn-glycerol (R03755, EC 2.3.1.22). Catalysed by 2-acylglycerol O-acyltransferase 2: 123757605.
* 1-Acylglycerol <=> 1,2-Diacyl-sn-glycerol. 2,3-Dehydroacyl-CoA + 1-Acylglycerol <=> CoA + 1,2-Diacyl-sn-glycerol (R03756, EC 2.3.1.22). Catalysed by 2-acylglycerol O-acyltransferase 2: 123757605.
* Globoside <=> IV4-alpha-Gal-Gb4Cer. UDP-D-galactose + Globoside <=> UDP + IV4-alpha-Gal-Gb4Cer (R11376, EC 2.4.1.228). Catalysed by lactosylceramide 4-alpha-galactosyltransferase: 123754537, 123759876, 123761896, 123765081.
* NORint <=> NOR2 antigen. UDP-D-galactose + NORint <=> UDP + NOR2 antigen (R11377, EC 2.4.1.228). Catalysed by lactosylceramide 4-alpha-galactosyltransferase: 123754537, 123759876, 123761896, 123765081.
* GM2 <=> GM1. GM1 + H2O <=> GM2 + D-Galactose (R06010, EC 3.2.1.23). Catalysed by beta-galactosidase: 123744885, 123770453.
* Phosphatidylethanolamine <=> Phosphatidate. Phosphatidylethanolamine + H2O <=> Ethanolamine + Phosphatidate (R02051, EC 3.1.4.4). Catalysed by phospholipase D1/2: 123745554, 123761730, 123762051, 123771874, 123771876, 123771877; phospholipase D3/4: 123769480.
* Phosphatidylethanolamine <=> Phosphatidylserine. Phosphatidylethanolamine + L-Serine <=> Phosphatidylserine + Ethanolamine (R07376, EC 2.7.8.29). Catalysed by phosphatidylserine synthase 2: 123770675.
* CDP-diacylglycerol <=> Phosphatidylglycerophosphate. CDP-diacylglycerol + sn-Glycerol 3-phosphate <=> CMP + Phosphatidylglycerophosphate (R01801, EC 2.7.8.5). Catalysed by CDP-diacylglycerol---glycerol-3-phosphate 3-phosphatidyltransferase: PGS1 (123773968).
* CDP-diacylglycerol + Phosphatidylglycerol <=> Cardiolipin. Phosphatidylglycerol + CDP-diacylglycerol <=> Cardiolipin + CMP (R02030, EC 2.7.8.41). Catalysed by cardiolipin synthase (CMP-forming): CLS (123770562).
* D-Glucose 6-phosphate <=> D-Glucose. ATP + D-Glucose <=> ADP + D-Glucose 6-phosphate (R00299, EC 2.7.1.1). Catalysed by hexokinase: 123769781, Hex-A.
* D-Glucose 6-phosphate <=> D-Glucose. D-Glucose 6-phosphate + H2O <=> D-Glucose + Orthophosphate (R00303, EC 3.1.3.9). Catalysed by glucose-6-phosphatase: 123746030.
* D-Glucose 6-phosphate <=> 1D-myo-Inositol 3-phosphate (R07324, EC 5.5.1.4). Catalysed by myo-inositol-1-phosphate synthase: Inos (123755456).
* Lactosylceramide <=> Glucosylceramide. Lactosylceramide + H2O <=> Glucosylceramide + D-Galactose (R03355, EC 3.2.1.23). Catalysed by beta-galactosidase: 123744885, 123770453.
* Lactosylceramide <=> Lactosylceramide sulfate. Lactosylceramide sulfate + H2O <=> Lactosylceramide + Sulfate (R12961, EC 3.1.6.8). Catalysed by arylsulfatase A: 123771454.
* Glutathione <=> Cys-Gly. Glutathione + H2O <=> Cys-Gly + L-Glutamate (R00494, EC 3.4.19.13). Catalysed by gamma-glutamyltranspeptidase / glutathione hydrolase: 123763961; gamma-glutamyltranspeptidase / glutathione hydrolase / leukotriene-C4 hydrolase: 123761036, 123761037.
* Cys-Gly <=> Glycine + L-Cysteine. Cys-Gly + H2O <=> L-Cysteine + Glycine (R00899, EC 3.4.11.1, 3.4.11.2). Catalysed by leucyl aminopeptidase: Dip-B (123763581); aminopeptidase N: 123745613, 123751582, 123751612, 123751624, 123751753, 123751771, 123765533, 123773691, 123773692, 138369613.
* Glutathione <=> (5-L-Glutamyl)-L-amino acid. Glutathione + L-Amino acid <=> Cys-Gly + (5-L-Glutamyl)-L-amino acid (R01262, EC 2.3.2.2). Catalysed by gamma-glutamyltranspeptidase / glutathione hydrolase: 123763961; gamma-glutamyltranspeptidase / glutathione hydrolase / leukotriene-C4 hydrolase: 123761036, 123761037.
* (5-L-Glutamyl)-L-amino acid <=> 5-Oxoproline. (5-L-Glutamyl)-L-amino acid <=> 5-Oxoproline + L-Amino acid (R03749, EC 4.3.2.9). Catalysed by gamma-glutamylcyclotransferase: 123774182.
* R-S-Glutathione <=> R-S-Cysteinylglycine. R-S-Glutathione + H2O <=> R-S-Cysteinylglycine + L-Glutamate (R03916, EC 2.3.2.2). Catalysed by gamma-glutamyltranspeptidase / glutathione hydrolase: 123763961; gamma-glutamyltranspeptidase / glutathione hydrolase / leukotriene-C4 hydrolase: 123761036, 123761037.
* R-S-Cysteinylglycine <=> S-Substituted L-cysteine. R-S-Cysteinylglycine + H2O <=> S-Substituted L-cysteine + Glycine (R04951, EC 3.4.11.1, 3.4.11.2). Catalysed by leucyl aminopeptidase: Dip-B; aminopeptidase N: 123745613, 123751582, 123751612, 123751624, 123751753, 123751771, 123765533, 123773691, 123773692, 138369613.
* Glutathione <=> 5-Oxoproline + Cys-Gly. Glutathione <=> Cys-Gly + 5-Oxoproline (R11861, EC 4.3.2.7). Catalysed by glutathione-specific gamma-glutamylcyclotransferase: 123759318.
* Glutathione disulfide <=> Glutathione. Hydrogen peroxide + 2 Glutathione <=> Glutathione disulfide + 2 H2O (R00274, EC 1.11.1.9). Catalysed by glutathione peroxidase: 123761733, 123765860.
* Glutathione disulfide <=> Glutathione. Insulin + 2 Glutathione <=> Reduced insulin + Glutathione disulfide (R02824, EC 1.8.4.2). Catalysed by protein-disulfide reductase (glutathione): 123750508.
* Glutathione disulfide <=> Glutathione. Protein dithiol + Glutathione disulfide <=> Protein disulfide + 2 Glutathione (R03915, EC 1.8.4.2). Catalysed by protein-disulfide reductase (glutathione): 123750508.
* Glutathione disulfide <=> Glutathione. 2 Glutathione + ROOH <=> Glutathione disulfide + H2O + ROH (R12578, EC 1.11.1.27). Catalysed by peroxiredoxin 6: 123770650.
* Lc4Cer <=> IV2Fuc-Lc4Cer. GDP-L-fucose + Lc4Cer <=> GDP + IV2Fuc-Lc4Cer (R06156, EC 2.4.1.69). Catalysed by galactoside 2-L-fucosyltransferase 1/2: 123745380, 123745839, 123745855, 123756248, 123760817, 123761082, 123761209, 123764310, 123764311, 123768844, 123769133, 123772508, 138350768, 138351036, 138351694, 138351709, 138352299, 138360867.
* (Gal)3 (Glc)1 (GlcNAc)1 (Cer)1 <=> Type IB glycolipid. GDP-L-fucose + G00038 <=> GDP + Type IB glycolipid (R06170, EC 2.4.1.69). Catalysed by galactoside 2-L-fucosyltransferase 1/2: 123745380, 123745839, 123745855, 123756248, 123760817, 123761082, 123761209, 123764310, 123764311, 123768844, 123769133, 123772508, 138350768, 138351036, 138351694, 138351709, 138352299, 138360867.
* IV3Gala-nLc4-Cer <=> Type II B antigen. GDP-L-fucose + IV3Gala-nLc4-Cer <=> GDP + Type II B antigen (R06027, EC 2.4.1.-). Catalysed by galactoside 2-L-fucosyltransferase 1/2: 123745380, 123745839, 123745855, 123756248, 123760817, 123761082, 123761209, 123764310, 123764311, 123768844, 123769133, 123772508, 138350768, 138351036, 138351694, 138351709, 138352299, 138360867.
* Paragloboside <=> IV2Fuc-nLc4Cer. GDP-L-fucose + Paragloboside <=> GDP + IV2Fuc-nLc4Cer (R06024, EC 2.4.1.69). Catalysed by galactoside 2-L-fucosyltransferase 1/2: 123745380, 123745839, 123745855, 123756248, 123760817, 123761082, 123761209, 123764310, 123764311, 123768844, 123769133, 123772508, 138350768, 138351036, 138351694, 138351709, 138352299, 138360867.
* IV2Fuc-nLc4Cer <=> III3,IV2Fuc-nLc4Cer. GDP-L-fucose + IV2Fuc-nLc4Cer <=> GDP + III3,IV2Fuc-nLc4Cer (R06095, EC 2.4.1.65). Catalysed by galactoside alpha-1,3-fucosyltransferase 5: 123760325.
* Paragloboside <=> III3Fuc-nLc4Cer. GDP-L-fucose + Paragloboside <=> GDP + III3Fuc-nLc4Cer (R06025, EC 2.4.1.65). Catalysed by galactoside alpha-1,3-fucosyltransferase 5: 123760325.
* Paragloboside <=> IV4Gala-nLc4-Cer. UDP-D-galactose + Paragloboside <=> UDP + IV4Gala-nLc4-Cer (R11375, EC 2.4.1.228). Catalysed by lactosylceramide 4-alpha-galactosyltransferase: 123754537, 123759876, 123761896, 123765081.
* Pyridoxal <=> Pyridoxal phosphate. Pyridoxal phosphate + H2O <=> Pyridoxal + Orthophosphate (R00173, EC 3.1.3.74). Catalysed by pyridoxal phosphate phosphatase PHOSPHO2: 123768146.
* 4-Hydroxy-2-oxoglutarate <=> Glyoxylate. 4-Hydroxy-2-oxoglutarate <=> Pyruvate + Glyoxylate (R00470, EC 4.1.3.16). Catalysed by 4-hydroxy-2-oxoglutarate aldolase: 123774790.
* IDP <=> IMP. IDP + H2O <=> IMP + Orthophosphate (R00961, EC 3.6.1.6, 3.6.1.64). Catalysed by ectonucleoside triphosphate diphosphohydrolase 5/6: 123767745; soluble calcium-activated nucleotidase 1: 123773869; U8 snoRNA-decapping enzyme: 123745678.
* ITP <=> IMP. ITP + H2O <=> IMP + Diphosphate (R00720, EC 3.6.1.66). Catalysed by XTP/dITP diphosphohydrolase: 138367352.
* ITP <=> IDP. ATP + IDP <=> ADP + ITP (R00722, EC 2.7.4.6). Catalysed by nucleoside-diphosphate kinase: awd, nmdyn-D7, 123767123.
* Ethanol <=> Acetaldehyde. Ethanol + NADP+ <=> Acetaldehyde + NADPH + H+ (R00746, EC 1.1.1.2). Catalysed by alcohol dehydrogenase (NADP+): 123747821, 123749832, 123758326, 123758327, 123768500.
* Ethanol <=> Acetaldehyde. Ethanol + NAD+ <=> Acetaldehyde + NADH + H+ (R00754, EC 1.1.1.1). Catalysed by S-(hydroxymethyl)glutathione dehydrogenase / alcohol dehydrogenase: Fdh.
* P1,P4-Bis(5'-uridyl) tetraphosphate <=> UTP. P1,P4-Bis(5'-uridyl) tetraphosphate + H2O <=> UTP + UMP (R00969, EC 3.6.1.17). Catalysed by bis(5'-nucleosidyl)-tetraphosphatase: Datp.
* Dolichyl phosphate D-mannose <=> GDP-mannose + Dolichyl phosphate. GDP-mannose + Dolichyl phosphate <=> GDP + Dolichyl phosphate D-mannose (R01009, EC 2.4.1.83). Catalysed by dolichol-phosphate mannosyltransferase: Dpm1 (123763530); dolichol-phosphate mannosyltransferase subunit 3: Dpm3 (123761380).
* D-Ribose <=> D-Ribose 5-phosphate. ATP + D-Ribose <=> ADP + D-Ribose 5-phosphate (R01051, EC 2.7.1.15). Catalysed by ribokinase: 123762314.
* ADP-ribose <=> D-Ribose 5-phosphate. ADP-ribose + H2O <=> AMP + D-Ribose 5-phosphate (R01054, EC 3.6.1.13). Catalysed by ADP-ribose diphosphatase: 123763163.
* Histamine <=> L-Histidine. L-Histidine <=> Histamine + CO2 (R01167, EC 4.1.1.22). Catalysed by histidine decarboxylase: Hdc (123745308).
* P1,P4-Bis(5'-guanosyl) tetraphosphate <=> GTP. P1,P4-Bis(5'-guanosyl) tetraphosphate + H2O <=> GTP + GMP (R01232, EC 3.6.1.17). Catalysed by bis(5'-nucleosidyl)-tetraphosphatase: Datp.
* 2-Oxosuccinamate <=> Oxaloacetate. 2-Oxosuccinamate + H2O <=> Oxaloacetate + Ammonia (R00348, EC 3.5.1.3). Catalysed by omega-amidase: 123771074.
* Acyl-[acyl-carrier protein] <=> trans-2,3-Dehydroacyl-[acyl-carrier protein]. Acyl-[acyl-carrier protein] + NADP+ <=> trans-2,3-Dehydroacyl-[acyl-carrier protein] + NADPH + H+ (R01404, EC 1.3.1.-). Catalysed by fatty acid synthase, animal type: 123773166; mitochondrial enoyl-[acyl-carrier protein] reductase / trans-2-enoyl-CoA reductase: 123775137.
* D-Xylose <=> Xylitol. Xylitol + NADP+ <=> D-Xylose + NADPH + H+ (R01431, EC 1.1.1.21). Catalysed by aldehyde reductase: 123764272.
* D-Xylose <=> D-Xylulose (R01432, EC 5.3.1.5). Catalysed by xylose isomerase: 123755374, 123757216.
* Cob(I)alamin <=> Cobamide coenzyme. ATP + Cob(I)alamin <=> Triphosphate + Cobamide coenzyme (R01492, EC 2.5.1.17). Catalysed by cob(I)alamin adenosyltransferase: 123765444.
* Deoxycytidine <=> dCMP. dCMP + H2O <=> Deoxycytidine + Orthophosphate (R01664, EC 3.1.3.5, 3.1.3.89). Catalysed by 5'-deoxynucleotidase: 138366227; 5'-nucleotidase: 123745619, 138356256.
* Butanoic acid <=> Butanoyl-CoA. ATP + Butanoic acid + CoA <=> AMP + Diphosphate + Butanoyl-CoA (R01176, EC 6.2.1.2). Catalysed by medium-chain acyl-CoA synthetase: 123769148.
* Pyridoxal <=> Pyridoxamine. Pyridoxamine + H2O + Oxygen <=> Pyridoxal + Ammonia + Hydrogen peroxide (R01710, EC 1.4.3.5). Catalysed by pyridoxamine 5'-phosphate oxidase: 123771062.
* Pyridoxal <=> Pyridoxine. Pyridoxine + Oxygen <=> Pyridoxal + Hydrogen peroxide (R01711, EC 1.4.3.5). Catalysed by pyridoxamine 5'-phosphate oxidase: 123771062.
* (R)-S-Lactoylglutathione <=> (R)-Lactate. (R)-S-Lactoylglutathione + H2O <=> Glutathione + (R)-Lactate (R01736, EC 3.1.2.6). Catalysed by hydroxyacylglutathione hydrolase: tzn (123747429).
* D-Sorbitol <=> alpha-D-Glucose. D-Sorbitol + NADP+ <=> alpha-D-Glucose + NADPH + H+ (R01787, EC 1.1.1.21). Catalysed by aldehyde reductase: 123764272.
* Sedoheptulose <=> Sedoheptulose 7-phosphate. ATP + Sedoheptulose <=> ADP + Sedoheptulose 7-phosphate (R01844, EC 2.7.1.14). Catalysed by sedoheptulokinase: 123774400.
* D-Glucosamine <=> D-Glucosamine 6-phosphate. ATP + D-Glucosamine <=> ADP + D-Glucosamine 6-phosphate (R01961, EC 2.7.1.1). Catalysed by hexokinase: 123769781, Hex-A.
* Imidazole-4-acetaldehyde <=> Imidazole-4-acetate. Imidazole-4-acetaldehyde + NAD+ + H2O <=> Imidazole-4-acetate + NADH + H+ (R04065, EC 1.2.1.3). Catalysed by aldehyde dehydrogenase (NAD+): 123747085, 123755962, Aldh, 138358911; aldehyde dehydrogenase family 9 member A1: 123767126; aldehyde dehydrogenase family 7 member A1: Aldh7A1.
* Methylimidazole acetaldehyde <=> Methylimidazoleacetic acid. Methylimidazole acetaldehyde + NAD+ + H2O <=> Methylimidazoleacetic acid + NADH + H+ (R04996, EC 1.2.1.5). Catalysed by aldehyde dehydrogenase (NAD(P)+): Aldh-III.
* 5alpha-Pregnane-3,20-dione <=> Progesterone. 5alpha-Pregnane-3,20-dione + NADP+ <=> Progesterone + NADPH + H+ (R02208, EC 1.3.1.22). Catalysed by 3-oxo-5-alpha-steroid 4-dehydrogenase 1: 123769258; 3-oxo-5-alpha-steroid 4-dehydrogenase 3 / polyprenol reductase: 123747043.
* Prostaglandin H2 <=> Prostaglandin G2. Prostaglandin H2 + Acceptor + H2O <=> Prostaglandin G2 + Reduced acceptor (R00073, EC 1.14.99.1). Catalysed by prostaglandin-endoperoxide synthase 2: 123764014.
* Prostaglandin G2 <=> Arachidonate. Arachidonate + 2 Oxygen <=> Prostaglandin G2 (R01590, EC 1.14.99.1). Catalysed by prostaglandin-endoperoxide synthase 2: 123764014.
* Arachidonate <=> Phosphatidylcholine. Phosphatidylcholine + H2O <=> 1-Acyl-sn-glycero-3-phosphocholine + Arachidonate (R01317, EC 3.1.1.4). Catalysed by secretory phospholipase A2: 123756410, 123773690; calcium-independent phospholipase A2: iPLA2-VIA, 123756497, 138368640.
* Arachidonate <=> 14,15-EET. Arachidonate + Oxygen + NADPH + H+ <=> 14,15-EET + NADP+ + H2O (R07048, EC 1.14.14.1). Catalysed by cytochrome P450 family 2 subfamily B: 123773186; cytochrome P450 family 2 subfamily J: 123770240.
* Arachidonate <=> 11,12-EET. Arachidonate + Oxygen + NADPH + H+ <=> 11,12-EET + NADP+ + H2O (R07050, EC 1.14.14.1). Catalysed by cytochrome P450 family 2 subfamily B: 123773186; cytochrome P450 family 2 subfamily J: 123770240.
* Arachidonate <=> 8,9-EET. Arachidonate + Oxygen + NADPH + H+ <=> 8,9-EET + NADP+ + H2O (R07051, EC 1.14.14.1). Catalysed by cytochrome P450 family 2 subfamily B: 123773186; cytochrome P450 family 2 subfamily J: 123770240.
* Arachidonate <=> 5,6-EET. Arachidonate + Oxygen + NADPH + H+ <=> 5,6-EET + NADP+ + H2O (R07052, EC 1.14.14.1). Catalysed by cytochrome P450 family 2 subfamily B: 123773186; cytochrome P450 family 2 subfamily J: 123770240.
* Thromboxane A2 <=> Prostaglandin H2. Prostaglandin H2 <=> Thromboxane A2 (R02268, EC 5.3.99.5). Catalysed by thromboxane-A synthase: 123770692, 138353084.
* Nicotinamide-beta-riboside <=> Nicotinamide. Nicotinamide-beta-riboside + Orthophosphate <=> Nicotinamide + alpha-D-Ribose 1-phosphate (R02294, EC 2.4.2.1). Catalysed by purine-nucleoside phosphorylase: 123771018.
* Nicotinamide-beta-riboside <=> Nicotinamide D-ribonucleotide. Nicotinamide D-ribonucleotide + H2O <=> Nicotinamide-beta-riboside + Orthophosphate (R02323, EC 3.1.3.5). Catalysed by 5'-nucleotidase: 123745619, 138356256.
* Nicotinamide D-ribonucleotide <=> NAD+. NAD+ + H2O <=> AMP + Nicotinamide D-ribonucleotide (R00103, EC 3.6.1.9). Catalysed by ectonucleotide pyrophosphatase/phosphodiesterase family member 1/3: 123758815, 123772503, 123772504, 123774946, 123775058, 123775343, 123775344, 138356100.
* Nicotinamide-beta-riboside <=> Nicotinamide D-ribonucleotide. ATP + Nicotinamide-beta-riboside <=> ADP + Nicotinamide D-ribonucleotide (R02324, EC 2.7.1.22). Catalysed by nicotinamide/nicotinate riboside kinase: 123771658.
* Bilirubin <=> Bilirubin beta-diglucuronide. 2 UDP-glucuronate + Bilirubin <=> 2 UDP + Bilirubin beta-diglucuronide (R02389, EC 2.4.1.17). Catalysed by glucuronosyltransferase: 123747873, 123756151, 123758705, 123762219, 123762444, 123764888, 138349533.
* Cysteamine <=> Hypotaurine. Cysteamine + Oxygen <=> Hypotaurine (R02467, EC 1.13.11.19). Catalysed by cysteamine dioxygenase: 123759462.
* Deoxycytidine <=> Deoxyuridine. Deoxycytidine + H2O <=> Deoxyuridine + Ammonia (R02485, EC 3.5.4.5). Catalysed by cytidine deaminase: 123760002.
* Deoxyuridine <=> dUMP. ATP + Deoxyuridine <=> ADP + dUMP (R02099, EC 2.7.1.21). Catalysed by thymidine kinase: 123757193, 123763999.
* Deoxyuridine <=> dUMP. dUMP + H2O <=> Deoxyuridine + Orthophosphate (R02102, EC 3.1.3.5, 3.1.3.89). Catalysed by 5'-deoxynucleotidase: 138366227; 5'-nucleotidase: 123745619, 138356256.
* Deoxyuridine <=> Uracil. Deoxyuridine + Orthophosphate <=> Uracil + 2-Deoxy-D-ribose 1-phosphate (R02484, EC 2.4.2.3, 2.4.2.4, 2.4.2.1). Catalysed by uridine phosphorylase: 123762660; thymidine phosphorylase: 123745312; purine-nucleoside phosphorylase: 123771018.
* Cinnamoyl-CoA <=> trans-Cinnamate. ATP + trans-Cinnamate + CoA <=> AMP + Diphosphate + Cinnamoyl-CoA (R02255, EC 6.2.1.12). Catalysed by 4-coumarate--CoA ligase: 123760389.
* (R)-S-Lactoylglutathione <=> Methylglyoxal. (R)-S-Lactoylglutathione <=> Glutathione + Methylglyoxal (R02530, EC 4.4.1.5). Catalysed by lactoylglutathione lyase: Glo1 (123765537).
* Prostaglandin E2 <=> Prostaglandin H2. Prostaglandin H2 <=> Prostaglandin E2 (R02265, EC 5.3.99.3). Catalysed by microsomal prostaglandin-E synthase 2: Su(P) (123775310); cytosolic prostaglandin-E synthase: p23 (123762329).
* N-Trimethyl-2-aminoethylphosphonate <=> CMP-N-trimethyl-2-aminoethylphosphonate. CTP + N-Trimethyl-2-aminoethylphosphonate <=> Diphosphate + CMP-N-trimethyl-2-aminoethylphosphonate (R02590, EC 2.7.7.15). Catalysed by choline-phosphate cytidylyltransferase: 123767758.
* 2-Deoxy-D-ribose 1-phosphate <=> 2-Deoxy-D-ribose 5-phosphate (R02749, EC 5.4.2.7). Catalysed by phosphoglucomutase / phosphopentomutase: 123752156.
* 2-Deoxy-D-ribose 5-phosphate <=> D-Glyceraldehyde 3-phosphate. 2-Deoxy-D-ribose 5-phosphate <=> D-Glyceraldehyde 3-phosphate + Acetaldehyde (R01066, EC 4.1.2.4). Catalysed by deoxyribose-phosphate aldolase: Dera (123775173).
* 2-Deoxy-D-ribose 5-phosphate <=> Deoxyribose. 2-Deoxy-D-ribose 5-phosphate + ADP <=> Deoxyribose + ATP (R02750, EC 2.7.1.15). Catalysed by ribokinase: 123762314.
* P1,P4-Bis(5'-xanthosyl) tetraphosphate <=> XTP. P1,P4-Bis(5'-xanthosyl) tetraphosphate + H2O <=> XTP + Xanthosine 5'-phosphate (R02805, EC 3.6.1.17). Catalysed by bis(5'-nucleosidyl)-tetraphosphatase: Datp.
* XTP <=> Xanthosine 5'-phosphate. XTP + H2O <=> Xanthosine 5'-phosphate + Diphosphate (R02720, EC 3.6.1.66). Catalysed by XTP/dITP diphosphohydrolase: 138367352.
* Pantetheine <=> Pantetheine 4'-phosphate. ATP + Pantetheine <=> ADP + Pantetheine 4'-phosphate (R02971, EC 2.7.1.33). Catalysed by type II pantothenate kinase: fbl.
* Pantetheine <=> Pantothenate. Pantetheine + H2O <=> Pantothenate + Cysteamine (R02973, EC 3.5.1.92). Catalysed by pantetheine hydrolase: 123761105.
* Leukotriene B4 <=> Leukotriene A4. Leukotriene A4 + H2O <=> Leukotriene B4 (R03057, EC 3.3.2.6). Catalysed by leukotriene-A4 hydrolase: 123774325.
* Leukotriene A4 <=> 5(S)-HPETE. 5(S)-HPETE <=> Leukotriene A4 + H2O (R03058, EC 1.13.11.34). Catalysed by arachidonate 5-lipoxygenase: 123760292.
* 5(S)-HPETE <=> Arachidonate. Arachidonate + Oxygen <=> 5(S)-HPETE (R01595, EC 1.13.11.34). Catalysed by arachidonate 5-lipoxygenase: 123760292.
* 3-Mercaptolactate <=> Mercaptopyruvate. 3-Mercaptolactate + NAD+ <=> Mercaptopyruvate + NADH + H+ (R03104, EC 1.1.1.27). Catalysed by L-lactate dehydrogenase: Ldh.
* 4-Trimethylammoniobutanal <=> 4-Trimethylammoniobutanoate. 4-Trimethylammoniobutanal + NAD+ + H2O <=> 4-Trimethylammoniobutanoate + NADH + H+ (R03283, EC 1.2.1.3, 1.2.1.47). Catalysed by aldehyde dehydrogenase (NAD+): 123747085, 123755962, Aldh, 138358911; aldehyde dehydrogenase family 9 member A1: 123767126; aldehyde dehydrogenase family 7 member A1: Aldh7A1.
* Protein lysine <=> Procollagen 5-hydroxy-L-lysine. Protein lysine + 2-Oxoglutarate + Oxygen <=> Procollagen 5-hydroxy-L-lysine + Succinate + CO2 (R03376, EC 1.14.11.4). Catalysed by lysyl hydroxylase/galactosyltransferase/glucosyltransferase: Plod (123760181).
* Procollagen 5-hydroxy-L-lysine <=> 5-(D-Galactosyloxy)-L-lysine-procollagen. UDP-alpha-D-galactose + Procollagen 5-hydroxy-L-lysine <=> UDP + 5-(D-Galactosyloxy)-L-lysine-procollagen (R03380, EC 2.4.1.50). Catalysed by collagen beta-1,O-galactosyltransferase: 123757828; lysyl hydroxylase/galactosyltransferase/glucosyltransferase: Plod.
* L-Hydroxylysine <=> 5-Phosphooxy-L-lysine. GTP + L-Hydroxylysine <=> GDP + 5-Phosphooxy-L-lysine (R03378, EC 2.7.1.81). Catalysed by hydroxylysine kinase: 123745419.
* 5-Phosphooxy-L-lysine <=> L-2-Aminoadipate 6-semialdehyde. 5-Phosphooxy-L-lysine + H2O <=> L-2-Aminoadipate 6-semialdehyde + Ammonia + Orthophosphate (R10270, EC 4.2.3.134). Catalysed by 5-phosphonooxy-L-lysine phospho-lyase: 123746371.
* 1D-myo-Inositol 3,4,5,6-tetrakisphosphate <=> 1D-myo-Inositol 1,3,4,5,6-pentakisphosphate. ATP + 1D-myo-Inositol 3,4,5,6-tetrakisphosphate <=> ADP + 1D-myo-Inositol 1,3,4,5,6-pentakisphosphate (R03479, EC 2.7.1.134). Catalysed by inositol-1,3,4-trisphosphate 5/6-kinase / inositol-tetrakisphosphate 1-kinase: 123775189.
* Vitamin K1 epoxide <=> Phylloquinol. Gla protein + Vitamin K1 epoxide + H2O <=> Gla protein precursor + Phylloquinol + CO2 + Oxygen (R05144, EC 4.1.1.90). Catalysed by vitamin K-dependent gamma-carboxylase: GC (123759075).
* 2-Hydroxyglutarate <=> 2-Oxoglutarate. 2-Hydroxyglutarate + FAD <=> 2-Oxoglutarate + FADH2 (R03534, EC 1.1.99.2). Catalysed by 2-hydroxyglutarate dehydrogenase: L2HGDH (123765477).
* Carbamate <=> Carbamoyl phosphate. ATP + Carbamate <=> ADP + Carbamoyl phosphate (R01395, EC 6.3.5.5). Catalysed by carbamoyl-phosphate synthase / aspartate carbamoyltransferase / dihydroorotase: r.
* L-Selenocysteine <=> L-Alanine + Hydrogen selenide. L-Selenocysteine + Reduced acceptor <=> Hydrogen selenide + L-Alanine + Acceptor (R03599, EC 4.4.1.16). Catalysed by selenocysteine lyase: 123754116.
* Hydrogen selenide <=> Selenophosphoric acid. ATP + Hydrogen selenide + H2O <=> AMP + Selenophosphoric acid + Orthophosphate (R03595, EC 2.7.9.3). Catalysed by selenide, water dikinase: 138363093.
* Selenophosphoric acid <=> L-Selenocysteinyl-tRNA(Sec). O-Phosphoseryl-tRNA(Sec) + Selenophosphoric acid + H2O <=> L-Selenocysteinyl-tRNA(Sec) + 2 Orthophosphate (R08224, EC 2.9.1.2). Catalysed by O-phospho-L-seryl-tRNASec:L-selenocysteinyl-tRNA synthase: SecS (123764148).
* Linoleate <=> Phosphatidylcholine. Phosphatidylcholine + H2O <=> 1-Acyl-sn-glycero-3-phosphocholine + Linoleate (R07064, EC 3.1.1.4). Catalysed by secretory phospholipase A2: 123756410, 123773690; calcium-independent phospholipase A2: iPLA2-VIA, 123756497, 138368640.
* Glutaminyl-tRNA <=> L-Glutamine. ATP + L-Glutamine + tRNA(Gln) <=> AMP + Diphosphate + Glutaminyl-tRNA (R03652, EC 6.1.1.18). Catalysed by glutaminyl-tRNA synthetase: 123765614, GlnRS (123766857).
* 2-Dehydro-3-deoxy-L-fuconate <=> L-Fuconate. L-Fuconate <=> 2-Dehydro-3-deoxy-L-fuconate + H2O (R03688, EC 4.2.1.68). Catalysed by L-fuconate dehydratase: 123746144.
* Tryparedoxin <=> Tryparedoxin disulfide. 2'-Deoxyribonucleoside diphosphate + Tryparedoxin disulfide + H2O <=> Ribonucleoside diphosphate + Tryparedoxin (R08363, EC 1.17.4.1). Catalysed by ribonucleoside-diphosphate reductase subunit M1: 123745558.

The pathway described above: Metabolic pathways - Procambarus clarkii (red swamp crayfish)
KEGG pathway pcla01100
